Reactions with no subsystem in an organism or community that the file does not name (part 3 of 6)
Subsystem of Terrimonas (asaldivar93/cobra), a genome-scale metabolic model of an organism or community that the file does not name. It holds 1059 reactions and 2460 genes.

336. _CARBPSYN_RXN
   2 ATP + L-Glutamine + Bicarbonate + H2O => 2 ADP + Carbamoyl phosphate + L-Glutamate + 2 PROTON + Phosphate  (cytosol)
   Genes: EG10135 or EG10134 or YOR303W or YJR109C or YJL130C or BSU15510 or BSU15520 or HS01483 or G-297 or G-296

337. _2139_RXN
   N2-Acetyl-L-ornithine + Carbamoyl phosphate <=> PROTON + (2S)-2-(acetylamino)-5-[(aminocarbonyl)amino]pentanoic acid + Phosphate  (cytosol)
   Genes: G-9346

338. _RXN_7933
   (2S)-2-(acetylamino)-5-[(aminocarbonyl)amino]pentanoic acid + H2O => L-Citrulline + Acetate  (cytosol)
   Genes: G-9347

339. _ASPCARBTRANS_RXN
   1-deoxy-1-(N6-lysino)-D-fructose + Carbamoyl phosphate <=> PROTON + N-Carbamoyl-L-aspartate + Phosphate  (cytosol)
   Genes: G-209 or HS01483 or AT3G20330 or BSU15490 or YJL130C or EG10811 or EG10805

340. _DIHYDROOROT_RXN
   PROTON + N-Carbamoyl-L-aspartate <=> (S)-Dihydroorotate + H2O  (cytosol)
   Genes: HS01483 or BSU15500 or YLR420W or EG10806

341. _RXN_14196
   Carbamoyl phosphate + ADP <=> Carbamate + ATP  (cytosol)
   Genes: G-44130 or G-150

342. _RXN0_5222
   Carbamate + 2 PROTON => Ammonia + CO2  (cytosol)
   Genes: G-14985

343. _METHYLASPARTATE_MUTASE_RXN
   L-Glutamate <=> (2S,3S)-2-amino-3-methylbutanedioate  (cytosol)
   Genes: G-681 or G-682 or G-9243 or G-12546 or G-12547

344. _GLURS_RXN
   TRNA (Glu) + L-Glutamate + ATP => L-Glutamyl-tRNA(Glu) + Diphosphate + AMP  (cytosol)
   Genes: G-10660 or G-10739 or EG10407

345. _GLUTRNAREDUCT_RXN
   L-Glutamyl-tRNA(Glu) + Nicotinamide adenine dinucleotide phosphate - reduced + PROTON => L-Glutamate 1-semialdehyde + Nicotinamide adenine dinucleotide phosphate + TRNA (Glu)  (cytosol)
   Genes: AT1G09940 or AT1G58290 or EG10427

346. _GSAAMINOTRANS_RXN
   L-Glutamate 1-semialdehyde => 5-Amino-4-oxopentanoate  (cytosol)
   Genes: AT5G63570 or G-10076 or EG10432

347. _PORPHOBILSYNTH_RXN
   2 5-Amino-4-oxopentanoate => Porphobilinogen + PROTON + 2 H2O  (cytosol)
   Genes: G-9030 or G-10084 or HS07501 or EG10428

348. _OHMETHYLBILANESYN_RXN
   4 Porphobilinogen + H2O => 4 Ammonia + Hydroxymethylbilane  (cytosol)
   Genes: AT5G08280 or G-9032 or HS07607 or EG10429

349. _UROGENIIISYN_RXN
   Hydroxymethylbilane <=> Uroporphyrinogen III + H2O  (cytosol)
   Genes: AT2G26540 or HS07569 or EG10430

350. _UROGENDECARBOX_RXN
   4 PROTON + Uroporphyrinogen III => 4 CO2 + Coproporphyrinogen III  (cytosol)
   Genes: G-9033 or G-9152 or G-11371 or HS04993 or BSU10120 or EG11543

351. _RXN0_1461
   Coproporphyrinogen III + O2 + 2 PROTON => 2 CO2 + Protoporphyrinogen IX + 2 H2O  (cytosol)
   Genes: G-9034 or AT1G03475 or G-9144 or HS01369 or EG12189

352. _PROTOPORGENOXI_RXN
   3 O2 + Protoporphyrinogen IX => 3 Hydrogen peroxide + Protoporphyrin  (cytosol)
   Genes: AT4G01690 or G-9139 or HS07011 or G-15222 or EG11485

353. _PROTOHEMEFERROCHELAT_RXN
   Protoporphyrin + Fe2+ => Protoheme + 2 PROTON  (cytosol)
   Genes: G-9035 or G-14831 or HS00891 or G7266 or EG11735 or EG10431

354. _HEMN_RXN
   Coproporphyrinogen III + 2 (S)-S-adenosyl-L-methionine => 2 CO2 + 2 5'-Deoxyadenosine + 2 L-Methionine + Protoporphyrinogen IX  (cytosol)
   Genes: G-44425 or EG11836

355. _RXN_16165
   formylmethionine tRNA + L-Methionine + ATP <=> L-methionyl-tRNAfmet + Diphosphate + AMP  (cytosol)
   Genes: EG10586

356. _METHIONINE__TRNA_LIGASE_RXN
   TRNA(Met) + L-Methionine + ATP <=> L-Methionyl-tRNA (Met) + Diphosphate + AMP  (cytosol)
   Genes: EG10586

357. _S_ADENMETSYN_RXN
   ATP + L-Methionine + H2O <=> (S)-S-adenosyl-L-methionine + Phosphate + Diphosphate  (cytosol)
   Genes: YLR180W or YDR502C or AT1G02500 or G-6542 or G-9126 or G-10634 or G-11129 or HP0197 or HS07715 or HS09847 or HS00531 or EG10589

358. _RXN_17473
   (S)-S-adenosyl-L-methionine + 6-[(4R,5R)-2-oxo-5-(sulfanylmethyl)imidazolidin-4-yl]hexanoic acid => Biotin + 5'-Deoxyadenosine + L-Methionine + PROTON  (cytosol)
   Genes: G-80657 or G-301 or AT2G43360 or EG10118

359. _BIOTINLIG_RXN
   a [biotin carboxyl-carrier protein]-L-lysine + Biotin + ATP => Diphosphate + AMP + a [biotin carboxyl-carrier protein]-N6-biotinyl-L-lysine + PROTON  (cytosol)
   Genes: AT2G25710 or EG10123

360. _RXN_7101
   2 a [biotin carboxyl-carrier protein]-N6-biotinyl-L-lysine => a [biotin carboxyl-carrier-protein dimer]-N6-biotinyl-L-lysine  (cytosol)

361. _RXN0_5055
   Acetyl-CoA + a [carboxyl-carrier protein dimer]-N6-carboxybiotinyl-L-lysine <=> Malonyl-CoA + a [biotin carboxyl-carrier-protein dimer]-N6-biotinyl-L-lysine  (cytosol)
   Genes: HS05598 or HS01211 or G185E-7559 or G185E-6463 or G-10369 or G-10368 or G-10367 or G-15073 or G-15074 or G-10474 or G-10475 or G-10476 or AT2G38040 or ATCG00500 or EG10217 or EG11647

362. _RXN_10059
   Lignoceroyl-ACPs + Malonyl-CoA + PROTON <=> 3-oxo-cerotoyl-ACPs + Coenzyme A + CO2  (cytosol)
   Genes: G185E-6762

363. _RXN_10060
   3-oxo-cerotoyl-ACPs + Nicotinamide adenine dinucleotide phosphate - reduced + PROTON <=> R-3-hydroxycerotoyl-ACPs + Nicotinamide adenine dinucleotide phosphate  (cytosol)
   Genes: G185E-6762

364. _RXN_10061
   R-3-hydroxycerotoyl-ACPs <=> Trans-D2-hexacos-2-enoyl-ACPs + H2O  (cytosol)
   Genes: G185E-6762

365. _RXN_10062
   Trans-D2-hexacos-2-enoyl-ACPs + Nicotinamide adenine dinucleotide - reduced + PROTON <=> Cerotoyl-ACPs + Nicotinamide adenine dinucleotide  (cytosol)
   Genes: G185E-6762

366. _RXN1G_536
   Cerotoyl-ACPs + Coenzyme A <=> 3'-phosphoadenosine 5'-{3-[(3R)-3-hydroxy-2,2-dimethyl-4-oxo-4-{[3-({2-[(hexacosanoyl)sulfanyl]ethyl}amino)-3-oxopropyl]amino}butyl] dihydrogen diphosphate} + Acyl carrier protein  (cytosol)
   Genes: G185E-6762

367. _RXN_11474
   Malonyl-[acp] methyl ester + Malonyl-[acyl-carrier protein] + PROTON <=> 3-Ketoglutaryl-[acp] methyl ester + CO2 + Acyl carrier protein  (cytosol)

368. _RXN_11476
   3-Ketoglutaryl-[acp] methyl ester + Nicotinamide adenine dinucleotide phosphate - reduced + PROTON <=> 3-Hydroxyglutaryl-[acyl-carrier protein] methyl ester + Nicotinamide adenine dinucleotide phosphate  (cytosol)
   Genes: EG11318

369. _RXN_11477
   3-Hydroxyglutaryl-[acyl-carrier protein] methyl ester <=> Enoylglutaryl-[acyl-carrier protein] methyl ester + H2O  (cytosol)
   Genes: EG11284

370. _RXN_11478
   Enoylglutaryl-[acyl-carrier protein] methyl ester + Nicotinamide adenine dinucleotide - reduced + PROTON <=> Glutaryl-[acyl-carrier protein] methyl ester + Nicotinamide adenine dinucleotide  (cytosol)
   Genes: EG11528

371. _RXN_11479
   Glutaryl-[acyl-carrier protein] methyl ester + Malonyl-[acyl-carrier protein] + PROTON <=> 3-Ketopimeloyl-[acp] methyl ester + CO2 + Acyl carrier protein  (cytosol)
   Genes: EG10274

372. _RXN_11480
   3-Ketopimeloyl-[acp] methyl ester + Nicotinamide adenine dinucleotide phosphate - reduced + PROTON <=> 3-Hydroxypimeloyl-[acyl-carrier protein] methyl ester + Nicotinamide adenine dinucleotide phosphate  (cytosol)
   Genes: EG11318

373. _RXN_11481
   3-Hydroxypimeloyl-[acyl-carrier protein] methyl ester <=> Enoylpimeloyl-[acyl-carrier protein] methyl ester + H2O  (cytosol)
   Genes: EG11284

374. _RXN_11482
   Enoylpimeloyl-[acyl-carrier protein] methyl ester + Nicotinamide adenine dinucleotide - reduced + PROTON <=> Pimeloyl-[acyl-carrier protein] methyl ester + Nicotinamide adenine dinucleotide  (cytosol)
   Genes: EG11528

375. _RXN_11483
   Pimeloyl-[acyl-carrier protein] methyl ester + H2O <=> Pimeloyl-[acyl-carrier protein] + Methanol + PROTON  (cytosol)
   Genes: G-58840 or G-15494 or G-15495 or G-17965 or HP0287 or EG10122

376. _RXN_16629
   Octadecenoyl-[acp] + Malonyl-[acyl-carrier protein] + PROTON <=> 11Z-3-oxo-icos-11-enoyl-ACPs + Acyl carrier protein + CO2  (cytosol)
   Genes: G-44012

377. _RXN_16630
   11Z-3-oxo-icos-11-enoyl-ACPs + Nicotinamide adenine dinucleotide phosphate - reduced + PROTON <=> 3R-11Z-3-hydroxy-icos-11-enoyl-ACPs + Nicotinamide adenine dinucleotide phosphate  (cytosol)
   Genes: G-44013

378. _RXN_16631
   3R-11Z-3-hydroxy-icos-11-enoyl-ACPs <=> 2E-11Z-icosa-2-11-dienoyl-ACPs + H2O  (cytosol)
   Genes: G-44009

379. _RXN_16632
   2E-11Z-icosa-2-11-dienoyl-ACPs + Nicotinamide adenine dinucleotide - reduced + PROTON <=> 11Z-icos-11-enoyl-ACPs + Nicotinamide adenine dinucleotide  (cytosol)
   Genes: G-44014

380. _RXN_16625
   7Z-hexadec-7-enoyl-ACPs + Malonyl-[acyl-carrier protein] + PROTON <=> 9Z-3-oxo-octadec-9-enoyl-ACPs + Acyl carrier protein + CO2  (cytosol)
   Genes: G-44012

381. _RXN_16626
   9Z-3-oxo-octadec-9-enoyl-ACPs + Nicotinamide adenine dinucleotide phosphate - reduced + PROTON <=> 3R-9Z-3-hydroxy-octadec-9-enoyl-ACPs + Nicotinamide adenine dinucleotide phosphate  (cytosol)
   Genes: G-44013

382. _RXN_16627
   3R-9Z-3-hydroxy-octadec-9-enoyl-ACPs <=> 2E-9Z-octadeca-2-9-dienoyl-ACPs + H2O  (cytosol)
   Genes: G-44009

383. _RXN_16628
   2E-9Z-octadeca-2-9-dienoyl-ACPs + Nicotinamide adenine dinucleotide - reduced + PROTON <=> Octadecenoyl-[acp] + Nicotinamide adenine dinucleotide  (cytosol)
   Genes: G-44014

384. _RXN_16621
   5Z-tetradec-5-enoyl-ACPs + Malonyl-[acyl-carrier protein] + PROTON <=> 7Z-3-oxo-hexadec-7-enoyl-ACPs + Acyl carrier protein + CO2  (cytosol)
   Genes: G-44012

385. _RXN_16622
   7Z-3-oxo-hexadec-7-enoyl-ACPs + Nicotinamide adenine dinucleotide phosphate - reduced + PROTON <=> 3R-7Z-3-hydroxy-hexadec-7-enoyl-ACPs + Nicotinamide adenine dinucleotide phosphate  (cytosol)
   Genes: G-44013

386. _RXN_16623
   3R-7Z-3-hydroxy-hexadec-7-enoyl-ACPs <=> 2E-7Z-hexadeca-2-7-dienoyl-ACPs + H2O  (cytosol)
   Genes: G-44009

387. _RXN_16624
   2E-7Z-hexadeca-2-7-dienoyl-ACPs + Nicotinamide adenine dinucleotide - reduced + PROTON <=> 7Z-hexadec-7-enoyl-ACPs + Nicotinamide adenine dinucleotide  (cytosol)
   Genes: G-44014

388. _RXN_16615
   3Z-dodec-3-enoyl-ACPs + Malonyl-[acyl-carrier protein] + PROTON <=> 5Z-3-oxo-tetradec-5-enoyl-ACPs + Acyl carrier protein + CO2  (cytosol)
   Genes: G-44012

389. _RXN_16616
   5Z-3-oxo-tetradec-5-enoyl-ACPs + Nicotinamide adenine dinucleotide phosphate - reduced + PROTON <=> 3R-5Z-3-hydroxy-tetradec-5-enoyl-ACPs + Nicotinamide adenine dinucleotide phosphate  (cytosol)
   Genes: G-44013

390. _RXN_16619
   3R-5Z-3-hydroxy-tetradec-5-enoyl-ACPs <=> 2E-5Z-tetradeca-2-5-dienoyl-ACPs + H2O  (cytosol)
   Genes: G-44009

391. _RXN_16620
   2E-5Z-tetradeca-2-5-dienoyl-ACPs + Nicotinamide adenine dinucleotide - reduced + PROTON <=> 5Z-tetradec-5-enoyl-ACPs + Nicotinamide adenine dinucleotide  (cytosol)
   Genes: G-44014

392. _RXN0_2141
   Cis-delta-3-decenoyl-ACPs + Malonyl-[acyl-carrier protein] + PROTON <=> a (5Z)-3-oxo-dodec-5-enoyl-[acp] + Acyl carrier protein + CO2  (cytosol)
   Genes: G-44022 or HP0558 or EG10274

393. _RXN1G_4142
   a cis-keto-C60-meroacyl-[acp] + ATP + H2O <=> CPD1G-360 + Diphosphate + Acyl carrier protein  (cytosol)
   Genes: G185E-8097

394. _RXN1G_4141
   a trans-methoxy-C60-meroacyl-[acp] + ATP + H2O <=> CPD1G-252 + Diphosphate + Acyl carrier protein  (cytosol)
   Genes: G185E-8097

395. _RXN1G_4140
   a cis-methoxy-C59-meroacyl-[acp] + ATP + H2O <=> CPD1G-204 + Diphosphate + Acyl carrier protein  (cytosol)
   Genes: G185E-8097

396. _RXN1G_3993
   a C52-alpha-meroacyl-[acp] + ATP + H2O <=> CPD1G-124 + Diphosphate + Acyl carrier protein  (cytosol)
   Genes: G185E-8097

397. _RXN1G_582
   a cis,cis-delta19-37-C56:2-[acp] + Malonyl-[acyl-carrier protein] + PROTON <=> a cis,cis-delta21,39-3-oxo-C58:2-[acp] + Acyl carrier protein + CO2  (cytosol)
   Genes: G185E-6462

398. _RXN1G_374
   a cis,cis-delta17,35-C54:2-[acp] + Malonyl-[acyl-carrier protein] + PROTON <=> a cis,cis-delta19,37-3-oxo-C56:2-[acp] + Acyl carrier protein + CO2  (cytosol)
   Genes: G185E-6462

399. _RXN1G_1212
   a cis,cis-delta13,31-C50:2-[acp] + Malonyl-[acyl-carrier protein] + PROTON <=> a cis,cis-delta15,33-3-oxo-C52:2-[acp] + Acyl carrier protein + CO2  (cytosol)
   Genes: G185E-6462

400. _RXN1G_1015
   a cis,cis-delta11,29-C48:2-[acp] + Malonyl-[acyl-carrier protein] + PROTON <=> a cis,cis-delta13,31-3-oxo-C50:2-[acp] + Acyl carrier protein + CO2  (cytosol)
   Genes: G185E-6462

401. _RXN1G_818
   a cis,cis-delta9,27-C46:2-[acp] + Malonyl-[acyl-carrier protein] + PROTON <=> a cis,cis-delta11,29-3-oxo-C48:2-[acp] + Acyl carrier protein + CO2  (cytosol)
   Genes: G185E-6462

402. _RXN1G_557
   a cis,cis-delta7,25-C44:2-[acp] + Malonyl-[acyl-carrier protein] + PROTON <=> a cis,cis-delta9,27-3-oxo-C46:2-[acp] + Acyl carrier protein + CO2  (cytosol)
   Genes: G185E-6462

403. _RXN1G_334
   a cis,cis-delta5,23-C42:2-[acp] + Malonyl-[acyl-carrier protein] + PROTON <=> a cis,cis-delta7,25-3-oxo-C44:2-[acp] + Acyl carrier protein + CO2  (cytosol)
   Genes: G185E-6462

404. _RXN1G_79
   a cis,cis-delta3,21-C40:2-[acp] + Malonyl-[acyl-carrier protein] + PROTON <=> a cis,cis-delta5,23-3-oxo-C42:2-[acp] + Acyl carrier protein + CO2  (cytosol)
   Genes: G185E-6462

405. _RXN1G_883
   a cis,cis-delta17,29-C48:2-[acp] + Malonyl-[acyl-carrier protein] + PROTON <=> a cis,cis-delta19,31-3-oxo-C50:2-[acp] + Acyl carrier protein + CO2  (cytosol)
   Genes: G185E-6462

406. _RXN1G_660
   a cis,cis-delta15,27-C46:2-[acp] + Malonyl-[acyl-carrier protein] + PROTON <=> a cis,cis-delta17,29-3-oxo-C48:2-[acp] + Acyl carrier protein + CO2  (cytosol)
   Genes: G185E-6462

407. _RXN1G_424
   a cis,cis-delta13,25-C44:2-[acp] + Malonyl-[acyl-carrier protein] + PROTON <=> a cis,cis-delta15,27-3-oxo-C46:2-[acp] + Acyl carrier protein + CO2  (cytosol)
   Genes: G185E-6462

408. _RXN1G_32
   a cis,cis-delta11,23-C42:2-[acp] + Malonyl-[acyl-carrier protein] + PROTON <=> a cis,cis-delta13,25-3-oxo-C44:2-[acp] + Acyl carrier protein + CO2  (cytosol)
   Genes: G185E-6462

409. _RXN1G_580
   a cis,cis-delta9,21-C40:2-[acp] + Malonyl-[acyl-carrier protein] + PROTON <=> a cis,cis-delta11,23-3-oxo-C42:2-[acp] + Acyl carrier protein + CO2  (cytosol)
   Genes: G185E-6462

410. _RXN1G_172
   a cis,cis-delta7,19-C38:2-[acp] + Malonyl-[acyl-carrier protein] + PROTON <=> a cis,cis-delta9,21-3-oxo-C40:2-[acp] + Acyl carrier protein + CO2  (cytosol)
   Genes: G185E-6462

411. _RXN1G_89
   a cis,cis-delta5,17-C36:2-[acp] + Malonyl-[acyl-carrier protein] + PROTON <=> a cis,cis-delta7,19-3-oxo-C38:2-[acp] + Acyl carrier protein + CO2  (cytosol)
   Genes: G185E-6462

412. _RXN1G_202
   a cis,cis-delta3,15-C34:2-[acp] + Malonyl-[acyl-carrier protein] + PROTON <=> a cis,cis-delta5,17-3-oxo-C36:2-[acp] + Acyl carrier protein + CO2  (cytosol)
   Genes: G185E-6462

413. _RXN1G_132
   a cis-delta19-C38:1-[acp] + Malonyl-[acyl-carrier protein] + PROTON <=> a cis-delta21-3-oxo-C40:1-[acp] + Acyl carrier protein + CO2  (cytosol)
   Genes: G185E-6461

414. _RXN1G_1003
   a cis-delta17-C36:1-[acp] + Malonyl-[acyl-carrier protein] + PROTON <=> a cis-delta19-3-oxo-C38:1-[acp] + Acyl carrier protein + CO2  (cytosol)
   Genes: G185E-6461

415. _RXN1G_840
   a cis-delta15-C34:1-[acp] + Malonyl-[acyl-carrier protein] + PROTON <=> a cis-delta17-3-oxo-C36:1-[acp] + Acyl carrier protein + CO2  (cytosol)
   Genes: G185E-6461

416. _RXN1G_324
   a cis-delta13-C32:1-[acp] + Malonyl-[acyl-carrier protein] + PROTON <=> a cis-delta15-3-oxo-C34:1-[acp] + Acyl carrier protein + CO2  (cytosol)
   Genes: G185E-6461

417. _RXN1G_236
   a cis-delta11-C30:1-[acp] + Malonyl-[acyl-carrier protein] + PROTON <=> a cis-delta13-3-oxo-C32:1-[acp] + Acyl carrier protein + CO2  (cytosol)
   Genes: G185E-6461

418. _RXN1G_138
   a cis-delta9-C28:1-[acp] + Malonyl-[acyl-carrier protein] + PROTON <=> a cis-delta11-3-oxo-C30:1-[acp] + Acyl carrier protein + CO2  (cytosol)
   Genes: G185E-6461

419. _RXN1G_218
   a cis-delta7-C26:1-[acp] + Malonyl-[acyl-carrier protein] + PROTON <=> a cis-delta9-3-oxo-C28:1-[acp] + Acyl carrier protein + CO2  (cytosol)
   Genes: G185E-6461

420. _RXN1G_306
   a cis-delta5-C24:1-[acp] + Malonyl-[acyl-carrier protein] + PROTON <=> a cis-delta7-3-oxo-C26:1-[acp] + Acyl carrier protein + CO2  (cytosol)
   Genes: G185E-6461

421. _MALONYL_COA_ACP_TRANSACYL_RXN
   Malonyl-CoA + Acyl carrier protein <=> Coenzyme A + Malonyl-[acyl-carrier protein]  (cytosol)
   Genes: G-8321 or G185E-6458 or YOR221C or HS02028 or G-58735 or EG11317

422. _3_OXOACYL_ACP_SYNTH_RXN
   Saturated-Fatty-Acyl-ACPs + Malonyl-[acyl-carrier protein] + PROTON => 3-oxoacyl-[acyl-carrier-protein] + CO2 + Acyl carrier protein  (cytosol)
   Genes: AT5G46290 or EG10274 or EG12606 Closed in the default model.

423. _3_OXOACYL_ACP_REDUCT_RXN
   3-oxoacyl-[acyl-carrier-protein] + Nicotinamide adenine dinucleotide phosphate - reduced + PROTON <=> (3R)-3-Hydroxyacyl-[acyl-carrier protein] + Nicotinamide adenine dinucleotide phosphate  (cytosol)
   Genes: AT1G24360 or G-12256 or YKL055C or EG11318

424. _3_HYDROXYDECANOYL_ACP_DEHYDR_RXN
   (3R)-3-Hydroxyacyl-[acyl-carrier protein] <=> trans-2,3-Dehydroacyl-[acyl-carrier protein] + H2O  (cytosol)
   Genes: G66-33210 or G3O-31118 or EG11284 or EG10273

425. _ENOYL_ACP_REDUCT_NADH_RXN
   trans-2,3-Dehydroacyl-[acyl-carrier protein] + Nicotinamide adenine dinucleotide - reduced + PROTON <=> Saturated-Fatty-Acyl-ACPs + Nicotinamide adenine dinucleotide  (cytosol)
   Genes: G-10792 or G-15302 or G-15301 or EG11528

426. _ENOYL_ACP_REDUCT_NADPH_RXN
   Nicotinamide adenine dinucleotide phosphate - reduced + trans-2,3-Dehydroacyl-[acyl-carrier protein] + PROTON <=> Saturated-Fatty-Acyl-ACPs + Nicotinamide adenine dinucleotide phosphate  (cytosol)
   Genes: BSU08650 or G3O-29006 or EG11528

427. _RXN1G_94
   a cis,cis-delta15,33-C52:2-[acp] + Malonyl-[acyl-carrier protein] + PROTON => a cis,cis-delta17,35-3-oxo-C54:2-[acp] + Acyl carrier protein + CO2  (cytosol)
   Genes: G185E-6462

428. _RXN1G_184
   a cis,cis-delta17,35-3-oxo-C54:2-[acp] + Nicotinamide adenine dinucleotide phosphate - reduced + PROTON <=> a cis,cis-delta 17,35-3-hydroxy-C54:2-[acyl-carrier-protein] + Nicotinamide adenine dinucleotide phosphate  (cytosol)
   Genes: G185E-5667

429. _RXN1G_220
   a cis,cis-delta 17,35-3-hydroxy-C54:2-[acyl-carrier-protein] <=> a trans-delta2-cis,cis-delta17,35-C54:3-[acp] + H2O  (cytosol)
   Genes: G185E-4779 or G185E-4778

430. _RXN1G_276
   a trans-delta2-cis,cis-delta17,35-C54:3-[acp] + Nicotinamide adenine dinucleotide - reduced + PROTON <=> a cis,cis-delta17,35-C54:2-[acp] + Nicotinamide adenine dinucleotide  (cytosol)
   Genes: G185E-5668

431. _231180_RXN
   Acetyl-CoA + Malonyl-[acyl-carrier protein] + PROTON <=> an acetoacetyl-[acp] + Coenzyme A + CO2  (cytosol)
   Genes: G-8322 or G185E-6762 or G-15300 or EG10277

432. _RXN1G_364
   a cis-delta7-3-oxo-C26:1-[acp] + Nicotinamide adenine dinucleotide phosphate - reduced + PROTON <=> a cis-delta7-3-hydroxyC26:1-[acp] + Nicotinamide adenine dinucleotide phosphate  (cytosol)
   Genes: G185E-5667

433. _RXN1G_420
   a cis-delta7-3-hydroxyC26:1-[acp] <=> a trans-delta2-cis-delta7-C26:2-[acp] + H2O  (cytosol)
   Genes: G185E-4778 or G185E-4777

434. _RXN1G_37
   a trans-delta2-cis-delta7-C26:2-[acp] + Nicotinamide adenine dinucleotide - reduced + PROTON <=> a cis-delta7-C26:1-[acp] + Nicotinamide adenine dinucleotide  (cytosol)
   Genes: G185E-5668

435. _RXN1G_240
   a cis-delta9-3-oxo-C28:1-[acp] + Nicotinamide adenine dinucleotide phosphate - reduced + PROTON <=> a cis-delta9-3-hydroxyC28:1-[acp] + Nicotinamide adenine dinucleotide phosphate  (cytosol)
   Genes: G185E-5667

436. _RXN1G_266
   a cis-delta9-3-hydroxyC28:1-[acp] <=> a trans-delta2-cis-delta9-C28:2-[acp] + H2O  (cytosol)
   Genes: G185E-4778 or G185E-4777

437. _RXN1G_285
   a trans-delta2-cis-delta9-C28:2-[acp] + Nicotinamide adenine dinucleotide - reduced + PROTON <=> a cis-delta9-C28:1-[acp] + Nicotinamide adenine dinucleotide  (cytosol)
   Genes: G185E-5668

438. _RXN1G_163
   a cis-delta11-3-oxo-C30:1-[acp] + Nicotinamide adenine dinucleotide phosphate - reduced + PROTON <=> a cis-delta11-3-hydroxyC30:1-[acp] + Nicotinamide adenine dinucleotide phosphate  (cytosol)
   Genes: G185E-5667

439. _RXN1G_188
   a cis-delta11-3-hydroxyC30:1-[acp] <=> a trans-delta2-cis-delta11-C30:2-[acp] + H2O  (cytosol)
   Genes: G185E-4778 or G185E-4777

440. _RXN1G_210
   a trans-delta2-cis-delta11-C30:2-[acp] + Nicotinamide adenine dinucleotide - reduced + PROTON <=> a cis-delta11-C30:1-[acp] + Nicotinamide adenine dinucleotide  (cytosol)
   Genes: G185E-5668

441. _RXN1G_260
   a cis-delta13-3-oxo-C32:1-[acp] + Nicotinamide adenine dinucleotide phosphate - reduced + PROTON <=> a cis-delta13-3-hydroxyC32:1-[acp] + Nicotinamide adenine dinucleotide phosphate  (cytosol)
   Genes: G185E-5667

442. _RXN1G_279
   a cis-delta13-3-hydroxyC32:1-[acp] <=> a trans-delta2-cis-delta13-C32:2-[acp] + H2O  (cytosol)
   Genes: G185E-4778 or G185E-4777

443. _RXN1G_299
   a trans-delta2-cis-delta13-C32:2-[acp] + Nicotinamide adenine dinucleotide - reduced + PROTON <=> a cis-delta13-C32:1-[acp] + Nicotinamide adenine dinucleotide  (cytosol)
   Genes: G185E-5668

444. _RXN1G_358
   a cis-delta15-3-oxo-C34:1-[acp] + Nicotinamide adenine dinucleotide phosphate - reduced + PROTON <=> a cis-delta15-3-hydroxyC34:1-[acp] + Nicotinamide adenine dinucleotide phosphate  (cytosol)
   Genes: G185E-5667

445. _RXN1G_377
   a cis-delta15-3-hydroxyC34:1-[acp] <=> a trans-delta2-cis-delta15-C34:2-[acp] + H2O  (cytosol)
   Genes: G185E-4778 or G185E-4777

446. _RXN1G_674
   a trans-delta2-cis-delta15-C34:2-[acp] <=> a cis,cis-delta3,15-C34:2-[acp]  (cytosol)
   Genes: G185E-5308 or G185E-5309

447. _RXN1G_396
   a trans-delta2-cis-delta15-C34:2-[acp] + Nicotinamide adenine dinucleotide - reduced + PROTON <=> a cis-delta15-C34:1-[acp] + Nicotinamide adenine dinucleotide  (cytosol)
   Genes: G185E-5668

448. _RXN1G_881
   a cis-delta17-3-oxo-C36:1-[acp] + Nicotinamide adenine dinucleotide phosphate - reduced + PROTON <=> a cis-delta17-3-hydroxyC36:1-[acp] + Nicotinamide adenine dinucleotide phosphate  (cytosol)
   Genes: G185E-5667

449. _RXN1G_912
   a cis-delta17-3-hydroxyC36:1-[acp] <=> a trans-delta2-cis-delta17-C36:2-[acp] + H2O  (cytosol)
   Genes: G185E-4778 or G185E-4777

450. _RXN1G_962
   a trans-delta2-cis-delta17-C36:2-[acp] + Nicotinamide adenine dinucleotide - reduced + PROTON => a cis-delta17-C36:1-[acp] + Nicotinamide adenine dinucleotide  (cytosol)
   Genes: G185E-5668

451. _RXN1G_1053
   a cis-delta19-3-oxo-C38:1-[acp] + Nicotinamide adenine dinucleotide phosphate - reduced + PROTON <=> a cis-delta19-3-hydroxyC38:1-[acp] + Nicotinamide adenine dinucleotide phosphate  (cytosol)
   Genes: G185E-5667

452. _RXN1G_1084
   a cis-delta19-3-hydroxyC38:1-[acp] <=> a trans-delta2-cis-delta19-C38:2-[acp] + H2O  (cytosol)
   Genes: G185E-4778 or G185E-4777

453. _RXN1G_1130
   a trans-delta2-cis-delta19-C38:2-[acp] + Nicotinamide adenine dinucleotide - reduced + PROTON <=> a cis-delta19-C38:1-[acp] + Nicotinamide adenine dinucleotide  (cytosol)
   Genes: G185E-5668

454. _RXN1G_287
   a cis-delta21-3-oxo-C40:1-[acp] + Nicotinamide adenine dinucleotide phosphate - reduced + PROTON <=> a cis-delta21-3-hydroxyC40:1-[acp] + Nicotinamide adenine dinucleotide phosphate  (cytosol)
   Genes: G185E-5667

455. _RXN1G_355
   a cis-delta21-3-hydroxyC40:1-[acp] <=> a trans-delta2-cis-delta21-C40:2-[acp] + H2O  (cytosol)
   Genes: G185E-4778 or G185E-4777

456. _RXN1G_53
   a trans-delta2-cis-delta21-C40:2-[acp] <=> a cis,cis-delta3,21-C40:2-[acp]  (cytosol)
   Genes: G185E-5309 or G185E-5308

457. _RXN1G_408
   a cis,cis-delta5,17-3-oxo-C36:2-[acp] + Nicotinamide adenine dinucleotide phosphate - reduced + PROTON <=> a cis,cis-delta5,17-3-hydroxyC36:2[acp] + Nicotinamide adenine dinucleotide phosphate  (cytosol)
   Genes: G185E-5667

458. _RXN1G_464
   a cis,cis-delta5,17-3-hydroxyC36:2[acp] <=> a trans-delta2-cis,cis-5,17-C36:3-[acp] + H2O  (cytosol)
   Genes: G185E-4778 or G185E-4777

459. _RXN1G_193
   a trans-delta2-cis,cis-5,17-C36:3-[acp] + Nicotinamide adenine dinucleotide - reduced + PROTON <=> a cis,cis-delta5,17-C36:2-[acp] + Nicotinamide adenine dinucleotide  (cytosol)
   Genes: G185E-5668

460. _RXN1G_262
   a cis,cis-delta7,19-3-oxo-C38:2-[acp] + Nicotinamide adenine dinucleotide phosphate - reduced + PROTON <=> a cis,cis-delta7,19-3-hydroxyC38:2-[acp] + Nicotinamide adenine dinucleotide phosphate  (cytosol)
   Genes: G185E-5667

461. _RXN1G_308
   a cis,cis-delta7,19-3-hydroxyC38:2-[acp] <=> a trans-delta2-cis-cis-delta7-19-C38:3-[acp] + H2O  (cytosol)
   Genes: G185E-4778 or G185E-4777

462. _RXN1G_339
   a trans-delta2-cis-cis-delta7-19-C38:3-[acp] + Nicotinamide adenine dinucleotide - reduced + PROTON <=> a cis,cis-delta7,19-C38:2-[acp] + Nicotinamide adenine dinucleotide  (cytosol)
   Genes: G185E-5668

463. _RXN1G_252
   a cis,cis-delta9,21-3-oxo-C40:2-[acp] + Nicotinamide adenine dinucleotide phosphate - reduced + PROTON <=> a cis,cis-delta 9,21-3-hydroxy C40:2-[acyl-carrier-protein] + Nicotinamide adenine dinucleotide phosphate  (cytosol)
   Genes: G185E-5667

464. _RXN1G_309
   a cis,cis-delta 9,21-3-hydroxy C40:2-[acyl-carrier-protein] <=> a trans-delta2-cis,cis-9,21-C40:3-[acp] + H2O  (cytosol)
   Genes: G185E-4778 or G185E-4777

465. _RXN1G_509
   a trans-delta2-cis,cis-9,21-C40:3-[acp] + Nicotinamide adenine dinucleotide - reduced + PROTON <=> a cis,cis-delta9,21-C40:2-[acp] + Nicotinamide adenine dinucleotide  (cytosol)
   Genes: G185E-5668

466. _RXN1G_637
   a cis,cis-delta11,23-3-oxo-C42:2-[acp] + Nicotinamide adenine dinucleotide phosphate - reduced + PROTON <=> a cis,cis-delta 11,23-3-hydroxy C42:2-[acyl-carrier-protein] + Nicotinamide adenine dinucleotide phosphate  (cytosol)
   Genes: G185E-5667

467. _RXN1G_127
   a cis,cis-delta 11,23-3-hydroxy C42:2-[acyl-carrier-protein] <=> a trans-delta2-cis,cis-delta11,23-C42:3-[acp] + H2O  (cytosol)
   Genes: G185E-4778 or G185E-4777

468. _RXN1G_196
   a trans-delta2-cis,cis-delta11,23-C42:3-[acp] + Nicotinamide adenine dinucleotide - reduced + PROTON <=> a cis,cis-delta11,23-C42:2-[acp] + Nicotinamide adenine dinucleotide  (cytosol)
   Genes: G185E-5668

469. _RXN1G_203
   a cis,cis-delta13,25-3-oxo-C44:2-[acp] + Nicotinamide adenine dinucleotide phosphate - reduced + PROTON <=> a cis,cis 13,25-3-hydroxy C44:2-[acyl-carrier-protein] + Nicotinamide adenine dinucleotide phosphate  (cytosol)
   Genes: G185E-5667

470. _RXN1G_294
   a cis,cis 13,25-3-hydroxy C44:2-[acyl-carrier-protein] <=> a trans-delta2-cis,cis-delta13,25-C44:3-[acp] + H2O  (cytosol)
   Genes: G185E-4778 or G185E-4777

471. _RXN1G_337
   a trans-delta2-cis,cis-delta13,25-C44:3-[acp] + Nicotinamide adenine dinucleotide - reduced + PROTON <=> a cis,cis-delta13,25-C44:2-[acp] + Nicotinamide adenine dinucleotide  (cytosol)
   Genes: G185E-5668

472. _RXN1G_481
   a cis,cis-delta15,27-3-oxo-C46:2-[acp] + Nicotinamide adenine dinucleotide phosphate - reduced + PROTON <=> a cis,cis-delta15,27-3-hydroxyC46:2-[acp] + Nicotinamide adenine dinucleotide phosphate  (cytosol)
   Genes: G185E-5667

473. _RXN1G_554
   a cis,cis-delta15,27-3-hydroxyC46:2-[acp] <=> a trans-delta2-cis,cis-delta15,27-C46:3-[acp] + H2O  (cytosol)
   Genes: G185E-4779 or G185E-4778

474. _RXN1G_607
   a trans-delta2-cis,cis-delta15,27-C46:3-[acp] + Nicotinamide adenine dinucleotide - reduced + PROTON <=> a cis,cis-delta15,27-C46:2-[acp] + Nicotinamide adenine dinucleotide  (cytosol)
   Genes: G185E-5668

475. _RXN1G_717
   a cis,cis-delta17,29-3-oxo-C48:2-[acp] + Nicotinamide adenine dinucleotide phosphate - reduced + PROTON <=> a cis,cis-delta 17,29-3-hydroxy C48:2-[acyl-carrier-protein] + Nicotinamide adenine dinucleotide phosphate  (cytosol)
   Genes: G185E-5667

476. _RXN1G_760
   a cis,cis-delta 17,29-3-hydroxy C48:2-[acyl-carrier-protein] <=> a trans-delta2-cis,cis-delta17,29-C48:3-[acp] + H2O  (cytosol)
   Genes: G185E-4779 or G185E-4778

477. _RXN1G_820
   a trans-delta2-cis,cis-delta17,29-C48:3-[acp] + Nicotinamide adenine dinucleotide - reduced + PROTON <=> a cis,cis-delta17,29-C48:2-[acp] + Nicotinamide adenine dinucleotide  (cytosol)
   Genes: G185E-5668

478. _RXN1G_951
   a cis,cis-delta19,31-3-oxo-C50:2-[acp] + Nicotinamide adenine dinucleotide phosphate - reduced + PROTON <=> a cis,cis-delta19,31-3-hydroxyC50:2-[acp] + Nicotinamide adenine dinucleotide phosphate  (cytosol)
   Genes: G185E-5667

479. _RXN1G_1004
   a cis,cis-delta19,31-3-hydroxyC50:2-[acp] <=> a trans-delta2-cis,cis-delta19,31-C50:3-[acp] + H2O  (cytosol)
   Genes: G185E-4779 or G185E-4778

480. _RXN1G_1057
   a trans-delta2-cis,cis-delta19,31-C50:3-[acp] + Nicotinamide adenine dinucleotide - reduced + PROTON <=> a cis,cis-delta19,31-C50:2-[acp] + Nicotinamide adenine dinucleotide  (cytosol)
   Genes: G185E-5668

481. _RXN1G_182
   a cis,cis-delta5,23-3-oxo-C42:2-[acp] + Nicotinamide adenine dinucleotide phosphate - reduced + PROTON <=> a cis,cis-delta5,23-3-hydroxyC42:2-[acp] + Nicotinamide adenine dinucleotide phosphate  (cytosol)
   Genes: G185E-5667

482. _RXN1G_214
   a cis,cis-delta5,23-3-hydroxyC42:2-[acp] <=> a trans-delta2-cis,cis-delta5,23-C42:3-[acp] + H2O  (cytosol)
   Genes: G185E-4778 or G185E-4777

483. _RXN1G_248
   a trans-delta2-cis,cis-delta5,23-C42:3-[acp] + Nicotinamide adenine dinucleotide - reduced + PROTON <=> a cis,cis-delta5,23-C42:2-[acp] + Nicotinamide adenine dinucleotide  (cytosol)
   Genes: G185E-5668

484. _RXN1G_384
   a cis,cis-delta7,25-3-oxo-C44:2-[acp] + Nicotinamide adenine dinucleotide phosphate - reduced + PROTON <=> a cis,cis-delta7,25-3-hydroxyC44:2-[acp] + Nicotinamide adenine dinucleotide phosphate  (cytosol)
   Genes: G185E-5667

485. _RXN1G_425
   a cis,cis-delta7,25-3-hydroxyC44:2-[acp] <=> a trans-delta2-cis,cis-delta7,25-C44:3-[acp] + H2O  (cytosol)
   Genes: G185E-4778 or G185E-4777

486. _RXN1G_468
   a trans-delta2-cis,cis-delta7,25-C44:3-[acp] + Nicotinamide adenine dinucleotide - reduced + PROTON <=> a cis,cis-delta7,25-C44:2-[acp] + Nicotinamide adenine dinucleotide  (cytosol)
   Genes: G185E-5668

487. _RXN1G_613
   a cis,cis-delta9,27-3-oxo-C46:2-[acp] + Nicotinamide adenine dinucleotide phosphate - reduced + PROTON <=> a cis,cis-delta9,27-3-hydroxyC46:2-[acp] + Nicotinamide adenine dinucleotide phosphate  (cytosol)
   Genes: G185E-5667

488. _RXN1G_645
   a cis,cis-delta9,27-3-hydroxyC46:2-[acp] <=> a trans-delta2-cis,cis-delta9,27-C46:3-[acp] + H2O  (cytosol)
   Genes: G185E-4779 or G185E-4778

489. _RXN1G_686
   a trans-delta2-cis,cis-delta9,27-C46:3-[acp] + Nicotinamide adenine dinucleotide - reduced + PROTON <=> a cis,cis-delta9,27-C46:2-[acp] + Nicotinamide adenine dinucleotide  (cytosol)
   Genes: G185E-5668

490. _RXN1G_853
   a cis,cis-delta11,29-3-oxo-C48:2-[acp] + Nicotinamide adenine dinucleotide phosphate - reduced + PROTON <=> a cis,cis-delta 11,29-3-hydroxy C48:2-[acyl-carrier-protein] + Nicotinamide adenine dinucleotide phosphate  (cytosol)
   Genes: G185E-5667

491. _RXN1G_884
   a cis,cis-delta 11,29-3-hydroxy C48:2-[acyl-carrier-protein] <=> a trans-delta2-cis,cis-delta11,29-C48:3-[acp] + H2O  (cytosol)
   Genes: G185E-4779 or G185E-4778

492. _RXN1G_915
   a trans-delta2-cis,cis-delta11,29-C48:3-[acp] + Nicotinamide adenine dinucleotide - reduced + PROTON <=> a cis,cis-delta11,29-C48:2-[acp] + Nicotinamide adenine dinucleotide  (cytosol)
   Genes: G185E-5668

493. _RXN1G_1050
   a cis,cis-delta13,31-3-oxo-C50:2-[acp] + Nicotinamide adenine dinucleotide phosphate - reduced + PROTON <=> a cis,cis-delta 13,31-3-hydroxy C50:2-[acyl-carrier-protein] + Nicotinamide adenine dinucleotide phosphate  (cytosol)
   Genes: G185E-5667

494. _RXN1G_1081
   a cis,cis-delta 13,31-3-hydroxy C50:2-[acyl-carrier-protein] <=> a trans-delta2-cis,cis-delta13,31-C50:3-[acp] + H2O  (cytosol)
   Genes: G185E-4779 or G185E-4778

495. _RXN1G_1117
   a trans-delta2-cis,cis-delta13,31-C50:3-[acp] + Nicotinamide adenine dinucleotide - reduced + PROTON <=> a cis,cis-delta13,31-C50:2-[acp] + Nicotinamide adenine dinucleotide  (cytosol)
   Genes: G185E-5668

496. _RXN1G_1247
   a cis,cis-delta15,33-3-oxo-C52:2-[acp] + Nicotinamide adenine dinucleotide phosphate - reduced + PROTON <=> a cis,cis-delta 15,33-3-hydroxy-C52:2-[acyl-carrier-protein] + Nicotinamide adenine dinucleotide phosphate  (cytosol)
   Genes: G185E-5667

497. _RXN1G_1278
   a cis,cis-delta 15,33-3-hydroxy-C52:2-[acyl-carrier-protein] <=> a trans-delta2-cis,cis-delta15,33-C52:3-[acp] + H2O  (cytosol)
   Genes: G185E-4779 or G185E-4778

498. _RXN1G_1325
   a trans-delta2-cis,cis-delta15,33-C52:3-[acp] + Nicotinamide adenine dinucleotide - reduced + PROTON <=> a cis,cis-delta15,33-C52:2-[acp] + Nicotinamide adenine dinucleotide  (cytosol)
   Genes: G185E-5668

499. _RXN1G_409
   a cis,cis-delta19,37-3-oxo-C56:2-[acp] + Nicotinamide adenine dinucleotide phosphate - reduced + PROTON <=> a cis,cis-delta 19,37-3-hydroxy-C56:2-[acyl-carrier-protein] + Nicotinamide adenine dinucleotide phosphate  (cytosol)
   Genes: G185E-5667